One subsystem of EMBL GEMs Variovorax paradoxus 110B, a genome-scale metabolic model of Variovorax paradoxus 110B: 21 reactions and 30 genes.
The model file names no subsystems; reactions are grouped by the subsystem or pathway that their identifiers have in BiGG, VMH, KEGG or MetaCyc, so a group may be only a fragment of its pathway.

reaction | equation | compartment | EC | gene rule | PMID
3-hydroxyisobutyryl-CoA hydrolase | H2O + (S)-3-Hydroxyisobutyryl-CoA → CoA + H+ + 3-Hydroxy-2-methylpropanoate | cytosol | 3.1.2.4 | WP_019653613.1 | -
3-hydroxyisobutyrate dehydrogenase | NAD+ + 3-Hydroxy-2-methylpropanoate → H+ + NADH + (S)-Methylmalonate semialdehyde | cytosol | 1.1.1.35 | WP_019652021.1 | -
Acyl CoA dehydrogenase  isobutyryl CoA | O2 + 2 Isobutyryl-CoA → 2 H2O + 2 2-Methylprop-2-enoyl-CoA | cytosol | 1.3.99.2 | WP_019655147.1 or WP_019655244.1 | -
Dihydroxy-acid dehydratase (2,3-dihydroxy-3-methylbutanoate) | (R)-2,3-Dihydroxy-3-methylbutanoate → 3-Methyl-2-oxobutanoate + H2O | cytosol | 4.2.1.9 | ilvD [WP_019652348_1] or WP_019654535.1 or FHY06_RS14885 [WP_019654652_1] or FHY06_RS12670 [WP_019654887_1] or ilvD [WP_019657996_1] or FHY06_RS23970 [WP_026346717_1] | -
2-isopropylmalate synthase | 3-Methyl-2-oxobutanoate + Acetyl-CoA + H2O → 3-Carboxy-3-hydroxy-4-methylpentanoate + CoA + H+ | cytosol | 2.3.3.13 | FHY06_RS01745 [WP_019652979_1] or WP_019652980.1 | -
2-isopropylmalate hydratase | 2-Isopropylmaleate + H2O ⇌ 3-Carboxy-3-hydroxy-4-methylpentanoate | cytosol | 4.2.1.33 | WP_019654088.1 or (WP_019654088.1 and WP_019654089.1) or (WP_019656881.1 and WP_019656882.1) or (WP_019657471.1 and WP_019657472.1) | -
Valine dehydrogenase | H2O + NAD+ + L-Valine ⇌ 3-Methyl-2-oxobutanoate + H+ + NADH + Ammonium | cytosol | 1.4.1.23, 1.4.1.9 | WP_019652279.1 | -
Valine transaminase | 2-Oxoglutarate + L-Valine ⇌ 3-Methyl-2-oxobutanoate + L-Glutamate | cytosol | 2.6.1.6 | FHY06_RS17095 [WP_019658018_1] | -
Valine-pyruvate aminotransferase | 3-Methyl-2-oxobutanoate + L-Alanine → Pyruvate + L-Valine | cytosol | 2.6.1.66 | FHY06_RS10835 [WP_019656833_1] | -
2-aceto-2-hydroxybutanoate synthase | 2-Oxobutanoate + H+ + Pyruvate → (S)-2-Aceto-2-hydroxybutanoate + CO2 | cytosol | 2.2.1.6 | ilvN [WP_007834236_1] and FHY06_RS01715 [WP_019652984_1] | -
Ketol-acid reductoisomerase (2-Acetolactate) | (S)-2-Aceto-2-hydroxybutanoate + H+ + NADPH ⇌ (R)-2,3-Dihydroxy-3-methylpentanoate + NADP+ | cytosol | 1.1.1.86 | ilvC [WP_019652982_1] | -
Dihydroxy-acid dehydratase (2,3-dihydroxy-3-methylpentanoate) | (R)-2,3-Dihydroxy-3-methylpentanoate → (S)-3-Methyl-2-oxopentanoate + H2O | cytosol | 4.2.1.9 | ilvD [WP_019652348_1] or WP_019654535.1 or FHY06_RS14885 [WP_019654652_1] or FHY06_RS12670 [WP_019654887_1] or ilvD [WP_019657996_1] or FHY06_RS23970 [WP_026346717_1] | -
Isoleucine transaminase | 2-Oxoglutarate + L-Isoleucine ⇌ (S)-3-Methyl-2-oxopentanoate + L-Glutamate | cytosol | 2.6.1.42 | FHY06_RS17095 [WP_019658018_1] | -
Leucine transaminase (irreversible) | 4-Methyl-2-oxopentanoate + L-Glutamate → 2-Oxoglutarate + L-Leucine | cytosol | 2.6.1.67 | FHY06_RS17095 [WP_019658018_1] or WP_026346460.1 | -
L leucine dehydrogenase | H2O + L-Leucine + NAD+ ⇌ 4-Methyl-2-oxopentanoate + H+ + NADH + Ammonium | cytosol | 1.4.1.9 | WP_019652279.1 | -
Acetolactate synthase | H+ + 2 Pyruvate → (S)-2-Acetolactate + CO2 | cytosol | 2.2.1.6 | WP_019653322.1 or (ilvN [WP_007834236_1] and FHY06_RS01715 [WP_019652984_1]) | -
Ketol-acid reductoisomerase (2,3-dihydroxy-3-methylbutanoate) | (R)-2,3-Dihydroxy-3-methylbutanoate + NADP+ ⇌ (S)-2-Acetolactate + H+ + NADPH | cytosol | 1.1.1.86 | ilvC [WP_019652982_1] | -
3-isopropylmalate dehydrogenase | 3-Carboxy-2-hydroxy-4-methylpentanoate + NAD+ → 3-Carboxy-4-methyl-2-oxopentanoate + H+ + NADH | cytosol | 1.1.1.85 | leuB [WP_019654090_1] | -
2-Oxo-4-methyl-3-carboxypentanoate decarboxylation | 3-Carboxy-4-methyl-2-oxopentanoate + H+ → 4-Methyl-2-oxopentanoate + CO2 | cytosol | 1.1.1.85 | none (spontaneous) | -
3-isopropylmalate dehydratase | 3-Carboxy-2-hydroxy-4-methylpentanoate ⇌ 2-Isopropylmaleate + H2O | cytosol | 4.2.1.33 | WP_019654088.1 or (WP_019654088.1 and WP_019654089.1) or (WP_019656881.1 and WP_019656882.1) or (WP_019657471.1 and WP_019657472.1) | -
L-threonine deaminase | L-Threonine → 2-Oxobutanoate + Ammonium | cytosol | 4.3.1.19 | WP_019653351.1 or ilvA [WP_019654495_1] or FHY06_RS10870 [WP_019656826_1] or WP_019658466.1 | -

Subsystem: Valine, leucine, and isoleucine metabolism